2420308.3 (emmamglass/PATHGENN): D-Alanine metabolism
Organism: Streptococcus sp. FDAARGOS_520
3 reactions and 5 genes.
The model file names no subsystems; reactions are grouped by the subsystem or pathway that their identifiers have in BiGG, VMH, KEGG or MetaCyc, so a group may be only a fragment of its pathway.
The model names genes by KEGG entries, such as clw:CLAC_02295. These are probably homologs, not this organism's own genes.

1. ALAR (rxn38030_c), EC 5.1.1.1
   L-Alanine ⇌ D-Alanine  (cytosol)
   Genes: clw:CLAC_02295 or sag:SAG1684

2. ALAALAr (rxn38070_c), EC 6.3.2.4
   2 D-Alanine + ATP → Ala-Ala + ADP + Phosphate + H+  (cytosol)
   Genes: sag:SAG0767

3. D-Alanine:poly(ribitol phosphate) ligase (AMP-forming) (rxn06227_c), EC 6.1.1.13
   (Ribitol phosphate)n + ATP + D-Alanine ⇌ O-D-Alanyl-poly(ribitol phosphate) + PPi + AMP + H+  (cytosol)
   Genes: sag:SAG1790 or sag:SAG1788